A KEGG organism pathway
Organism: Streptococcus agalactiae 138P (Prokaryotes > Bacteria > Bacilli > Streptococcus)
Projected from a reference pathway through KEGG orthologs, so not all of it need apply to this organism.

Reaction sequence 1:
(1) GTP => 2,5-Diamino-6-(5-phospho-D-ribosylamino)pyrimidin-4(3H)-one. GTP + 4 H2O <=> Formate + 2,5-Diamino-6-(5-phospho-D-ribosylamino)pyrimidin-4(3H)-one + 2 Orthophosphate (R00425, EC 3.5.4.25). Catalysed by 3,4-dihydroxy 2-butanone 4-phosphate synthase / GTP cyclohydrolase II: V193_03515.
(2) 2,5-Diamino-6-(5-phospho-D-ribosylamino)pyrimidin-4(3H)-one => 5-Amino-6-(5'-phosphoribosylamino)uracil. 2,5-Diamino-6-(5-phospho-D-ribosylamino)pyrimidin-4(3H)-one + H2O <=> 5-Amino-6-(5'-phosphoribosylamino)uracil + Ammonia (R03459, EC 3.5.4.26). Catalysed by diaminohydroxyphosphoribosylaminopyrimidine deaminase / 5-amino-6-(5-phosphoribosylamino)uracil reductase: V193_03505.
(3) 5-Amino-6-(5'-phosphoribosylamino)uracil => 5-Amino-6-(5'-phospho-D-ribitylamino)uracil. 5-Amino-6-(5'-phospho-D-ribitylamino)uracil + NADP+ <=> 5-Amino-6-(5'-phosphoribosylamino)uracil + NADPH + H+ (R03458, EC 1.1.1.193). Catalysed by diaminohydroxyphosphoribosylaminopyrimidine deaminase / 5-amino-6-(5-phosphoribosylamino)uracil reductase: V193_03505.
(4) 5-Amino-6-(5'-phospho-D-ribitylamino)uracil => 5-Amino-6-(1-D-ribitylamino)uracil. 5-Amino-6-(5'-phospho-D-ribitylamino)uracil + H2O <=> 5-Amino-6-(1-D-ribitylamino)uracil + Orthophosphate (R07280, EC 3.1.3.104). Catalysed by 5-amino-6-(5-phospho-D-ribitylamino)uracil phosphatase: V193_00715.
(5) New starting compound: D-Ribulose 5-phosphate => L-3,4-Dihydroxybutan-2-one 4-phosphate. D-Ribulose 5-phosphate <=> L-3,4-Dihydroxybutan-2-one 4-phosphate + Formate (R07281, EC 4.1.99.12). Catalysed by 3,4-dihydroxy 2-butanone 4-phosphate synthase / GTP cyclohydrolase II: V193_03515.
(6) 5-Amino-6-(1-D-ribitylamino)uracil + L-3,4-Dihydroxybutan-2-one 4-phosphate => 6,7-Dimethyl-8-(D-ribityl)lumazine. 5-Amino-6-(1-D-ribitylamino)uracil + L-3,4-Dihydroxybutan-2-one 4-phosphate <=> 6,7-Dimethyl-8-(D-ribityl)lumazine + 2 H2O + Orthophosphate (R04457, EC 2.5.1.78). Catalysed by 6,7-dimethyl-8-ribityllumazine synthase: ribH (V193_03520).
(7) 6,7-Dimethyl-8-(D-ribityl)lumazine => Riboflavin. 2 6,7-Dimethyl-8-(D-ribityl)lumazine <=> Riboflavin + 5-Amino-6-(1-D-ribitylamino)uracil (R00066, EC 2.5.1.9). Catalysed by riboflavin synthase: V193_03510.
(8) Riboflavin => FMN. ATP + Riboflavin <=> ADP + FMN (R00549, EC 2.7.1.26). Catalysed by riboflavin kinase / FMN adenylyltransferase: V193_04625.
(9) FMN => FAD. ATP + FMN <=> Diphosphate + FAD (R00161, EC 2.7.7.2). Catalysed by riboflavin kinase / FMN adenylyltransferase: V193_04625.

Further reactions:
* Dimethylallyl diphosphate => Dimethylallyl phosphate. Dimethylallyl diphosphate + H2O <=> Dimethylallyl phosphate + Orthophosphate (R12896, EC 3.6.1.-). Catalysed by ADP-ribose diphosphatase: V193_06855.
* Prenol => Dimethylallyl phosphate. Prenol + ATP <=> Dimethylallyl phosphate + ADP (R12897, EC 2.7.1.-). Catalysed by hydroxyethylthiazole kinase: V193_03990.

Name of this pathway: Riboflavin metabolism - Streptococcus agalactiae 138P
KEGG pathway sagp00740
Class: Metabolism > Metabolism of cofactors and vitamins

Modules complete in this genome:
* Riboflavin biosynthesis, plants and bacteria, GTP => riboflavin/FMN/FAD (M00125)
